One subsystem of Staphylococcus_aureus_subsp._aureus_MW2_SEED_model (yw595/SEED), a genome-scale metabolic model of Staphylococcus aureus subsp. aureus MW2: 3 reactions and 7 genes.

reaction | equation | compartment | EC | gene rule | PMID
Glycerol:NAD+ oxidoreductase | NAD + Glycerol <-> NADH + H+ + D-Glyceraldehyde | cytosol | 1.1.1.2 | (peg.2291) or (peg.568) or (peg.123) | -
D-Glyceraldehyde:NAD+ oxidoreductase | H2O + NAD + D-Glyceraldehyde <-> NADH + 2 H+ + Glycerate | cytosol | 1.2.1.3 | (peg.2046) or (peg.1861) | -
ATP:(R)-glycerate 3-phosphotransferase | ATP + Glycerate <-> ADP + 3-Phosphoglycerate | cytosol | 2.7.1.31 | (peg.2356) or (peg.704) | -

Genes: peg.2356, peg.704, peg.2046, peg.1861, peg.2291, peg.568, peg.123

Subsystem: Glycerolipid and Glycerophospholipid Metabolism in Bacteria